Selenocompound metabolism - Geobacillus sp. JS12
KEGG pathway gej00450
Organism: Geobacillus sp. JS12 (Prokaryotes > Bacteria > Bacilli > Geobacillus)
The steps and any description are KEGG's general ones. This genome's genes are matched to them by orthology.
Class: Metabolism > Metabolism of other amino acids

## Reactions
- L-Selenocysteine => L-Alanine + Hydrogen selenide. L-Selenocysteine + Reduced acceptor <=> Hydrogen selenide + L-Alanine + Acceptor (R03599, EC 4.4.1.16). Catalysed by cysteine desulfurase / selenocysteine lyase: A0V43_12845.
- Selenate => Adenylyl selenate. ATP + Selenate <=> Diphosphate + Adenylyl selenate (R04929, EC 2.7.7.4). Catalysed by sulfate adenylyltransferase: sat (A0V43_17855).
- L-Selenocysteine => L-Selenocystathionine. O-Phosphorylhomoserine + L-Selenocysteine <=> L-Selenocystathionine + Orthophosphate (R04944, EC 2.5.1.48). Catalysed by cystathionine gamma-synthase: A0V43_01735.
- L-Selenocystathionine => Selenohomocysteine. L-Selenocystathionine + H2O <=> Selenohomocysteine + Ammonia + Pyruvate (R04941, EC 4.4.1.13). Catalysed by cysteine-S-conjugate beta-lyase: A0V43_01740; cysteine-S-conjugate beta-lyase: A0V43_12575.
- Selenohomocysteine => L-Selenomethionine. Selenohomocysteine + 5-Methyltetrahydropteroyltri-L-glutamate <=> L-Selenomethionine + Tetrahydropteroyltri-L-glutamate (R09365, EC 2.1.1.13, 2.1.1.14). Catalysed by 5-methyltetrahydrofolate--homocysteine methyltransferase: A0V43_00975; 5-methyltetrahydropteroyltriglutamate--homocysteine methyltransferase: A0V43_16445; methionine synthase / methylenetetrahydrofolate reductase (NADH): A0V43_00980.
- L-Selenomethionine => Selenomethionyl-tRNA(Met). ATP + L-Selenomethionine + tRNA(Met) <=> AMP + Diphosphate + Selenomethionyl-tRNA(Met) (R04773, EC 6.1.1.10). Catalysed by methionyl-tRNA synthetase: A0V43_15360.
- L-Selenocysteine => L-Selenocystathionine. O-Succinyl-L-homoserine + L-Selenocysteine <=> L-Selenocystathionine + Succinate (R04946, EC 2.5.1.48). Catalysed by cystathionine gamma-synthase: A0V43_01735.
- Selenite => Hydrogen selenide. Hydrogen selenide + 3 NADP+ + 3 H2O <=> Selenite + 3 NADPH + 5 H+ (R03596, EC 1.8.1.9). Catalysed by thioredoxin reductase (NADPH): A0V43_12975, A0V43_13195.
- Methylselenic acid => Methaneselenol. 2 NADPH + 2 H+ + Methylselenic acid <=> 2 NADP+ + 2 H2O + Methaneselenol (R09372, EC 1.8.1.9). Catalysed by thioredoxin reductase (NADPH): A0V43_12975, A0V43_13195.
